Cardiolipin Biosynthesis CL(16:0/i-16:0/i-22:0/23:0) (SMP0283054)

Organism: Mus musculus
Category: Metabolite Pathway / Metabolic

Summary:
Cardiolipin (CL) is an important component of the inner mitochondrial membrane where it constitutes about 20% of the total lipid composition. It is essential for the optimal function of numerous enzymes that are involved in mitochondrial energy metabolism (Wikipedia). Cardiolipin biosynthesis occurs mainly in the mitochondria, but there also exists an alternative synthesis route for CDP-diacylglycerol that takes place in the endoplasmic reticulum. This second route may supplement this pathway. All membrane-localized enzymes are coloured dark green in the image. First, dihydroxyacetone phosphate (or glycerone phosphate) from glycolysis is used by the cytosolic enzyme glycerol-3-phosphate dehydrogenase [NAD(+)] to synthesize sn-glycerol 3-phosphate. Second, the mitochondrial outer membrane enzyme glycerol-3-phosphate acyltransferase esterifies an acyl-group to the sn-1 position of sn-glycerol 3-phosphate to form 1-acyl-sn-glycerol 3-phosphate (lysophosphatidic acid or LPA). Third, the enzyme 1-acyl-sn-glycerol-3-phosphate acyltransferase converts LPA into phosphatidic acid (PA or 1,2-diacyl-sn-glycerol 3-phosphate) by esterifying an acyl-group to the sn-2 position of the glycerol backbone. PA is then transferred to the inner mitochondrial membrane to continue cardiolipin synthesis. Fourth, magnesium-dependent phosphatidate cytidylyltransferase catalyzes the conversion of PA into CDP-diacylglycerol. Fifth, CDP-diacylglycerol--glycerol-3-phosphate 3-phosphatidyltransferase synthesizes phosphatidylglycerophosphate (PGP). Sixth, phosphatidylglycerophosphatase and protein-tyrosine phosphatase dephosphorylates PGP to form phosphatidylglycerol (PG). Last, cardiolipin synthase catalyzes the synthesis of cardiolipin by transferring a phosphatidyl group from a second CDP-diacylglycerol to PG. It requires a divalent metal cation cofactor.

References:
PMID 3027100, PMID 3755721, PMID 3015943, PMID 1721057, PMID 16682971, PMID 16141072